# De Novo Triacylglycerol Biosynthesis TG(16:1(9Z)/18:3(6Z,9Z,12Z)/18:3(6Z,9Z,12Z)) (SMP0074337, PW075353)

Organism: Bos taurus
Category: Metabolic

## Description
A triglyceride (TG, triacylglycerol, TAG, or triacylglyceride) is an ester derived from glycerol and three fatty acids. Triglycerides are the main constituents of body fat in humans and other animals, as well as vegetable fat. They are also present in the blood to enable the bidirectional transference of adipose fat and blood glucose from the liver, and are a major component of human skin oils (Wikipedia). De novo biosynthesis of triglycerides is also known as the phosphatidic acid pathway, and it is mainly associated with the liver and adipose tissue. All membrane-localized enzymes are coloured dark green in the image. First, dihydroxyacetone phosphate (or glycerone phosphate) from glycolysis is used by the cytosolic enzyme glycerol-3-phosphate dehydrogenase [NAD(+)] to synthesize sn-glycerol 3-phosphate. Second, the mitochondrial outer membrane enzyme glycerol-3-phosphate acyltransferase esterifies an acyl-group to the sn-1 position of sn-glycerol 3-phosphate to form 1-acyl-sn-glycerol 3-phosphate (lysophosphatidic acid or LPA). The next three steps are localized to the endoplasmic reticulum membrane. The enzyme 1-acyl-sn-glycerol-3-phosphate acyltransferase converts LPA into phosphatidic acid (1,2-diacyl-sn-glycerol 3-phosphate) by esterifying an acyl-group to the sn-2 position of the glycerol backbone. Next, magnesium-dependent phosphatidate phosphatase catalyzes the conversion of phosphatidic acid into diacylglycerol. Last, the enzyme diacylglycerol O-acyltransferase synthesizes triacylglycerol from diacylglycerol and a fatty acyl-CoA.

## Reactions
1. NADH + Dihydroxyacetone phosphate + Hydrogen Ion => NAD + Glycerol 3-phosphate; enzyme: Glycerol-3-phosphate dehydrogenase [NAD(+)], cytoplasmic (GPD1)
2. Palmitoleyl-CoA + Glycerol 3-phosphate => Coenzyme A + LPA(16:1(9Z)/0:0); enzyme: Dihydroxyacetone phosphate acyltransferase (GNPAT)
3. Transport: LPA(16:1(9Z)/0:0) [Mitochondrial Outer Membrane] => LPA(16:1(9Z)/0:0) [Endoplasmic Reticulum Membrane]
4. LPA(16:1(9Z)/0:0) + gamma-Linolenoyl-CoA => Coenzyme A + PA(16:1(9Z)/18:3(6Z,9Z,12Z)); enzyme: 1-acyl-sn-glycerol-3-phosphate acyltransferase alpha (AGPAT1)
5. PA(16:1(9Z)/18:3(6Z,9Z,12Z)) + Water => DG(16:1(9Z)/18:3(6Z,9Z,12Z)/0:0) + Phosphate; enzyme: Lipin 1 (LPIN1)
6. DG(16:1(9Z)/18:3(6Z,9Z,12Z)/0:0) + gamma-Linolenoyl-CoA => Coenzyme A + TG(16:1(9Z)/18:3(6Z,9Z,12Z)/18:3(6Z,9Z,12Z)); enzyme: Diacylglycerol O-acyltransferase 1 (DGAT1)

## Linked pathways
Glycolysis via Dihydroxyacetone phosphate

## Proteins
Glycerol-3-phosphate dehydrogenase [NAD(+)], cytoplasmic (GPD1, Q5EA88); Dihydroxyacetone phosphate acyltransferase (GNPAT, A4IF87); Lipin 1 (LPIN1, E1BPE8); Diacylglycerol O-acyltransferase 1 (DGAT1, Q8MK44); 1-acyl-sn-glycerol-3-phosphate acyltransferase alpha (AGPAT1, Q95JH2)

## Metabolites
Coenzyme A; DG(16:1(9Z)/18:3(6Z,9Z,12Z)/0:0); Dihydroxyacetone phosphate; Glycerol 3-phosphate; Hydrogen Ion; LPA(16:1(9Z)/0:0); NAD; NADH; PA(16:1(9Z)/18:3(6Z,9Z,12Z)); Palmitoleyl-CoA; Phosphate; TG(16:1(9Z)/18:3(6Z,9Z,12Z)/18:3(6Z,9Z,12Z)); Water; gamma-Linolenoyl-CoA